iPSC_DA (opencobra/cobratoolbox): Transport, extracellular (part 2 of 9)
Organism: Homo sapiens
1398 reactions and 259 genes.

reaction | equation | compartment | EC | gene rule | PMID
HMR_7977 | (20S)-20-Hydroxypregn-4-En-3-One [cytosol] <=> (20S)-20-Hydroxypregn-4-En-3-One [extracellular space] | several | - | - | -
MLTHFte2: Transport by Rfc into Extracellular Space | Hydroxide Ion [cytosol] + 5,10-Methylenetetrahydrofolate [extracellular space] <=> 5,10-Methylenetetrahydrofolate [cytosol] + Hydroxide Ion [extracellular space] | several | - | SLC19A1 or SLC19A1 | -
MLTHFte1: Transport by ABCa11 into Extracellular Space | H2O [cytosol] + ATP [cytosol] + 5,10-Methylenetetrahydrofolate [cytosol] => H+ [cytosol] + ADP [cytosol] + Orthophosphate [cytosol] + 5,10-Methylenetetrahydrofolate [extracellular space] | several | - | ABCC11 or ABCC1 or ABCC2 or ABCB4 or ABCC4 or ABCC5 or ABCG2 | -
MLTHFte: Transport by Pcet into Extracellular Space | H+ [extracellular space] + 5,10-Methylenetetrahydrofolate [extracellular space] => H+ [cytosol] + 5,10-Methylenetetrahydrofolate [cytosol] | several | - | SLC46A1 | -
HMR_6534 | 2 Bicarbonate [cytosol] + Chloride [extracellular space] => 2 Bicarbonate [extracellular space] + Chloride [cytosol] | several | - | SLC26A8 or SLC26A7 or SLC26A2 or SLC26A9 | -
2HCO3_NAt: Bicarbonate Transport (Na/Hco3 1:2 Symport) | 2 Bicarbonate [extracellular space] + Sodium [extracellular space] <=> 2 Bicarbonate [cytosol] + Sodium [cytosol] | several | - | (SLC4A5) or (SLC4A4) or (SLC4A5) or (SLC4A5) or (SLC4A5) | -
CHOLATEt: Cholate Transport via Bicarbonate Antiport | Bicarbonate [cytosol] + Cholate [extracellular space] <=> Bicarbonate [extracellular space] + Cholate [cytosol] | several | - | (SLCO1A2) or (SLCO1B1) | -
r2139: Resistance-Nodulation-Cell Division (Rnd) Tcdb:2.A.60.1.14 | Bicarbonate [cytosol] + Cholate [extracellular space] + Reduced Glutathione [cytosol] <=> Bicarbonate [extracellular space] + Cholate [cytosol] + Reduced Glutathione [extracellular space] | several | - | SLCO1A2 | -
r2140: Resistance-Nodulation-Cell Division (Rnd) Tcdb:2.A.60.1.14 | Bicarbonate [cytosol] + Reduced Glutathione [cytosol] + Glycocholate [extracellular space] <=> Bicarbonate [extracellular space] + Reduced Glutathione [extracellular space] + Glycocholate [cytosol] | several | - | SLCO1A2 | -
GCHOLAt: Glycocholate Transport via Bicarbonate Antiport | Bicarbonate [cytosol] + Glycocholate [extracellular space] <=> Bicarbonate [extracellular space] + Glycocholate [cytosol] | several | - | (SLCO1A2) or (SLCO1B3) or (SLCO1B1) | -
DHEASt: Dehydroepiandrosterone Sulfate Transport via Bicarbonate Antiport | Bicarbonate [cytosol] + 3Beta-Hydroxyandrost-5-En-17-One 3-Sulfate [extracellular space] <=> Bicarbonate [extracellular space] + 3Beta-Hydroxyandrost-5-En-17-One 3-Sulfate [cytosol] | several | - | (SLCO2B1) or (SLCO1A2) or (SLCO1B3) or (SLCO1B1) | -
r2343: Organic Anion Transporter 5 Utilized Transport | 3Beta-Hydroxyandrost-5-En-17-One 3-Sulfate [extracellular space] <=> 3Beta-Hydroxyandrost-5-En-17-One 3-Sulfate [cytosol] | several | - | SLC22A10 | -
ESTRADIOLGLCt: Estradiol Glucuronide Transport via Bicarbonate Antiport | Bicarbonate [cytosol] + 17Beta-Estradiol 3-Glucosiduronic Acid [extracellular space] <=> Bicarbonate [extracellular space] + 17Beta-Estradiol 3-Glucosiduronic Acid [cytosol] | several | - | (SLCO1B3) or (SLCO4A1) or (SLCO1B1) or (SLCO1A2) or (SLCO1C1) | -
ESTRADIOLGLCt2: 17-Beta-D-Glucuronide Transport (ATP-Dependent) | H2O [cytosol] + ATP [cytosol] + 17Beta-Estradiol 3-Glucosiduronic Acid [cytosol] => H+ [cytosol] + ADP [cytosol] + Orthophosphate [cytosol] + 17Beta-Estradiol 3-Glucosiduronic Acid [extracellular space] | several | - | ABCC4 | -
ESTRAABCtc: 17Beta-Estradiol 3-Glucosiduronic Acid Transport by ABCa8 | H2O [cytosol] + ATP [cytosol] + 17Beta-Estradiol 3-Glucosiduronic Acid [extracellular space] => H+ [cytosol] + ADP [cytosol] + Orthophosphate [cytosol] + 17Beta-Estradiol 3-Glucosiduronic Acid [cytosol] | several | - | ABCA8 | -
ESTRONESt: Transport of Estrone 3-Sulfate  via Bicarbonate Antiport | Bicarbonate [cytosol] + Estrone 3-Sulfate [extracellular space] <=> Bicarbonate [extracellular space] + Estrone 3-Sulfate [cytosol] | several | - | (SLCO2B1) or (SLCO1B1) or (SLCO1C1) or (SLCO1A2) or (SLCO3A1) or (SLCO4A1) or (SLCO1B3) | -
PROSTGE2t: Prostaglandin Transport via Bicarbonate Antiport | Bicarbonate [cytosol] + Prostaglandin E2 [extracellular space] <=> Bicarbonate [extracellular space] + Prostaglandin E2 [cytosol] | several | - | (SLCO4A1) or (SLCO2A1) or (SLCO3A1) or (SLCO1A2) | -
PROSTGI2t: Prostaglandin I2 Transport | Bicarbonate [cytosol] + Prostaglandin I2 [extracellular space] <=> Bicarbonate [extracellular space] + Prostaglandin I2 [cytosol] | several | - | - | -
TCHOLAt: Taurocholate Transport via Bicarbonate Antiport | Bicarbonate [cytosol] + Taurocholate [extracellular space] <=> Bicarbonate [extracellular space] + Taurocholate [cytosol] | several | - | (SLCO4A1) or (SLCO1A2) or (SLCO1B3) or (SLCO1B1) | -
THYOXt: T4 Transport via Bicarbonate Antiport | Bicarbonate [cytosol] + L-Thyroxine [extracellular space] <=> Bicarbonate [extracellular space] + L-Thyroxine [cytosol] | several | - | (SLCO1C1) or (SLCO1A2) or (SLCO4A1) or (SLCO1B1) | -
TRIODTHYt: T3 Transport via Bicarbonate Antiport | Bicarbonate [cytosol] + 3,3,5-Triiodo-L-Thyronine [extracellular space] <=> Bicarbonate [extracellular space] + 3,3,5-Triiodo-L-Thyronine [cytosol] | several | - | (SLCO1B3) or (SLCO4A1) or (SLCO1B1) or (SLCO1A2) or (SLCO1C1) | -
r2141: Resistance-Nodulation-Cell Division (Rnd) Tcdb:2.A.60.1.14 | Bicarbonate [cytosol] + Reduced Glutathione [cytosol] + Taurocholate [extracellular space] <=> Bicarbonate [extracellular space] + Reduced Glutathione [extracellular space] + Taurocholate [cytosol] | several | - | SLCO1A2 | -
r2142: Resistance-Nodulation-Cell Division (Rnd) Tcdb:2.A.60.1.14 | Bicarbonate [cytosol] + Reduced Glutathione [cytosol] + Taurochenodeoxycholate [extracellular space] <=> Bicarbonate [extracellular space] + Reduced Glutathione [extracellular space] + Taurochenodeoxycholate [cytosol] | several | - | SLCO1A2 | -
r2143: Resistance-Nodulation-Cell Division (Rnd) Tcdb:2.A.60.1.14 | Bicarbonate [cytosol] + Reduced Glutathione [cytosol] + Lithocholate [extracellular space] <=> Bicarbonate [extracellular space] + Reduced Glutathione [extracellular space] + Lithocholate [cytosol] | several | - | SLCO1A2 | -
r2144: Resistance-Nodulation-Cell Division (Rnd) Tcdb:2.A.60.1.14 | Bicarbonate [cytosol] + Reduced Glutathione [cytosol] + Taurolithocholate [extracellular space] <=> Bicarbonate [extracellular space] + Reduced Glutathione [extracellular space] + Taurolithocholate [cytosol] | several | - | SLCO1A2 | -
r2145: Resistance-Nodulation-Cell Division (Rnd) Tcdb:2.A.60.1.14 | Bicarbonate [cytosol] + Reduced Glutathione [cytosol] + Glycolithocholate [extracellular space] <=> Bicarbonate [extracellular space] + Reduced Glutathione [extracellular space] + Glycolithocholate [cytosol] | several | - | SLCO1A2 | -
r2149: Resistance-Nodulation-Cell Division (Rnd) Tcdb:2.A.60.1.14 | Bicarbonate [cytosol] + Reduced Glutathione [cytosol] + Sulfoglycolithocholate [extracellular space] <=> Bicarbonate [extracellular space] + Reduced Glutathione [extracellular space] + Sulfoglycolithocholate [cytosol] | several | - | SLCO1A2 | -
r2150: Resistance-Nodulation-Cell Division (Rnd) Tcdb:2.A.60.1.14 | Bicarbonate [cytosol] + Reduced Glutathione [cytosol] + Sulfotaurolithocholate [extracellular space] <=> Bicarbonate [extracellular space] + Reduced Glutathione [extracellular space] + Sulfotaurolithocholate [cytosol] | several | - | SLCO1A2 | -
r2193: Resistance-Nodulation-Cell Division (Rnd) Tcdb:2.A.60.1.14 | Bicarbonate [cytosol] + Bilirubin [extracellular space] + Reduced Glutathione [cytosol] <=> Bicarbonate [extracellular space] + Bilirubin [cytosol] + Reduced Glutathione [extracellular space] | several | - | SLCO1A2 | -
r2194: Resistance-Nodulation-Cell Division (Rnd) Tcdb:2.A.60.1.14 | Bicarbonate [cytosol] + Reduced Glutathione [cytosol] + L-Thyroxine [extracellular space] <=> Bicarbonate [extracellular space] + Reduced Glutathione [extracellular space] + L-Thyroxine [cytosol] | several | - | SLCO1A2 | -
r2195: Resistance-Nodulation-Cell Division (Rnd) Tcdb:2.A.60.1.14 | Bicarbonate [cytosol] + Reduced Glutathione [cytosol] + 3,3,5-Triiodo-L-Thyronine [extracellular space] <=> Bicarbonate [extracellular space] + Reduced Glutathione [extracellular space] + 3,3,5-Triiodo-L-Thyronine [cytosol] | several | - | SLCO1A2 | -
r2196: Resistance-Nodulation-Cell Division (Rnd) Tcdb:2.A.60.1.14 | Bicarbonate [cytosol] + Reduced Glutathione [cytosol] + 3,3',5'-Triiodothyronine [extracellular space] <=> Bicarbonate [extracellular space] + Reduced Glutathione [extracellular space] + 3,3',5'-Triiodothyronine [cytosol] | several | - | SLCO1A2 | -
r2197: Resistance-Nodulation-Cell Division (Rnd) Tcdb:2.A.60.1.14 | Bicarbonate [cytosol] + Reduced Glutathione [cytosol] + Prostaglandin E2 [extracellular space] <=> Bicarbonate [extracellular space] + Prostaglandin E2 [cytosol] + Reduced Glutathione [extracellular space] | several | - | SLCO1A2 | -
r2198: Resistance-Nodulation-Cell Division (Rnd) Tcdb:2.A.60.1.5 | Bicarbonate [cytosol] + Reduced Glutathione [cytosol] + Leukotriene C4 [extracellular space] <=> Bicarbonate [extracellular space] + Reduced Glutathione [extracellular space] + Leukotriene C4 [cytosol] | several | - | SLCO1B1 | -
r2199: Resistance-Nodulation-Cell Division (Rnd) Tcdb:2.A.60.1.5 | Bicarbonate [cytosol] + Bis(Beta-Glucosyluronate)Bilirubin [extracellular space] + Reduced Glutathione [cytosol] <=> Bicarbonate [extracellular space] + Bis(Beta-Glucosyluronate)Bilirubin [cytosol] + Reduced Glutathione [extracellular space] | several | - | SLCO1B1 | -
BILDGLCURte: Bilirubin Beta-Diglucuronide Transport Mdr | H2O [cytosol] + ATP [cytosol] + Bis(Beta-Glucosyluronate)Bilirubin [cytosol] => H+ [cytosol] + ADP [cytosol] + Orthophosphate [cytosol] + Bis(Beta-Glucosyluronate)Bilirubin [extracellular space] | several | - | (ABCC1) or (ABCC2) or (ABCC3) | -
r2200: Resistance-Nodulation-Cell Division (Rnd) Tcdb:2.A.60.1.5 | Bicarbonate [cytosol] + Reduced Glutathione [cytosol] + 9S,11,15S-Trihydroxy-Thromboxa-5Z,13E-Dien-1-Oic Acid [extracellular space] <=> Bicarbonate [extracellular space] + Reduced Glutathione [extracellular space] + 9S,11,15S-Trihydroxy-Thromboxa-5Z,13E-Dien-1-Oic Acid [cytosol] | several | - | SLCO1B1 | -
r2202: Resistance-Nodulation-Cell Division (Rnd) Tcdb:2.A.60.1.5 | Bicarbonate [cytosol] + Mono(Glucosyluronic Acid)Bilirubin [extracellular space] + Reduced Glutathione [cytosol] <=> Bicarbonate [extracellular space] + Mono(Glucosyluronic Acid)Bilirubin [cytosol] + Reduced Glutathione [extracellular space] | several | - | SLCO1B1 | -
BILGLCURte: Bilirubin Monoglucuronide Transport Mdr | H2O [cytosol] + ATP [cytosol] + Mono(Glucosyluronic Acid)Bilirubin [cytosol] => H+ [cytosol] + ADP [cytosol] + Orthophosphate [cytosol] + Mono(Glucosyluronic Acid)Bilirubin [extracellular space] | several | - | ABCC1 | -
r2308: Resistance-Nodulation-Cell Division (Rnd) Tcdb:2.A.60.1.14 | Bicarbonate [cytosol] + Reduced Glutathione [cytosol] + Histamine [extracellular space] <=> Bicarbonate [extracellular space] + Reduced Glutathione [extracellular space] + Histamine [cytosol] | several | - | SLCO1A2 | -
r2309: Resistance-Nodulation-Cell Division (Rnd) Tcdb:2.A.60.1.14 | Bicarbonate [cytosol] + Reduced Glutathione [cytosol] + Norepinephrine [extracellular space] <=> Bicarbonate [extracellular space] + Norepinephrine [cytosol] + Reduced Glutathione [extracellular space] | several | - | SLCO1A2 | -
r2310: Resistance-Nodulation-Cell Division (Rnd) Tcdb:2.A.60.1.14 | Bicarbonate [cytosol] + Reduced Glutathione [cytosol] + Serotonin [extracellular space] <=> Bicarbonate [extracellular space] + Serotonin [cytosol] + Reduced Glutathione [extracellular space] | several | - | SLCO1A2 | -
r2311: Resistance-Nodulation-Cell Division (Rnd) Tcdb:2.A.60.1.14 | Bicarbonate [cytosol] + Acetylcholine [extracellular space] + Reduced Glutathione [cytosol] <=> Bicarbonate [extracellular space] + Acetylcholine [cytosol] + Reduced Glutathione [extracellular space] | several | - | SLCO1A2 | -
ACHVESSEC: Acetylcholine Secretion via Secretory Vesicle (ATP Driven) | H2O [cytosol] + ATP [cytosol] + Acetylcholine [cytosol] => H+ [cytosol] + ADP [cytosol] + Orthophosphate [cytosol] + Acetylcholine [extracellular space] | several | - | SLC18A3 | -
r2491: Resistance-Nodulation-Cell Division (Rnd) Tcdb:2.A.60.1.14 | Bicarbonate [extracellular space] + Acetylcholine [cytosol] + Glutathionyl-Leuc4 [extracellular space] => Bicarbonate [cytosol] + Acetylcholine [extracellular space] + Glutathionyl-Leuc4 [cytosol] | several | - | SLCO1A2 | -
r1531: ATP-Binding Cassette (ABC) Tcdb:3.A.1.208.15 | H2O [cytosol] + ATP [cytosol] + Glutathionyl-Leuc4 [cytosol] => H+ [cytosol] + ADP [cytosol] + Orthophosphate [cytosol] + Glutathionyl-Leuc4 [extracellular space] | several | - | ABCC5 | -
r2482: Resistance-Nodulation-Cell Division (Rnd) Tcdb:2.A.60.1.14 | Bicarbonate [extracellular space] + Histamine [cytosol] + Glutathionyl-Leuc4 [extracellular space] => Bicarbonate [cytosol] + Histamine [extracellular space] + Glutathionyl-Leuc4 [cytosol] | several | - | SLCO1A2 | -
r2151: Resistance-Nodulation-Cell Division (Rnd) Tcdb:2.A.60.1.14 | Bicarbonate [cytosol] + Cholate [extracellular space] + Glutathionyl-Leuc4 [cytosol] => Bicarbonate [extracellular space] + Cholate [cytosol] + Glutathionyl-Leuc4 [extracellular space] | several | - | SLCO1A2 | -
r2485: Resistance-Nodulation-Cell Division (Rnd) Tcdb:2.A.60.1.14 | Bicarbonate [extracellular space] + Norepinephrine [cytosol] + Glutathionyl-Leuc4 [extracellular space] => Bicarbonate [cytosol] + Norepinephrine [extracellular space] + Glutathionyl-Leuc4 [cytosol] | several | - | SLCO1A2 | -
r2154: Resistance-Nodulation-Cell Division (Rnd) Tcdb:2.A.60.1.14 | Bicarbonate [cytosol] + Glycocholate [extracellular space] + Glutathionyl-Leuc4 [cytosol] => Bicarbonate [extracellular space] + Glycocholate [cytosol] + Glutathionyl-Leuc4 [extracellular space] | several | - | SLCO1A2 | -
r2488: Resistance-Nodulation-Cell Division (Rnd) Tcdb:2.A.60.1.14 | Bicarbonate [extracellular space] + Serotonin [cytosol] + Glutathionyl-Leuc4 [extracellular space] => Bicarbonate [cytosol] + Serotonin [extracellular space] + Glutathionyl-Leuc4 [cytosol] | several | - | SLCO1A2 | -
r2157: Resistance-Nodulation-Cell Division (Rnd) Tcdb:2.A.60.1.14 | Bicarbonate [cytosol] + Chenodeoxycholate [extracellular space] + Glutathionyl-Leuc4 [cytosol] => Bicarbonate [extracellular space] + Chenodeoxycholate [cytosol] + Glutathionyl-Leuc4 [extracellular space] | several | - | SLCO1A2 | -
r2494: Resistance-Nodulation-Cell Division (Rnd) Tcdb:2.A.60.1.14 | Bicarbonate [extracellular space] + Dopamine [cytosol] + Glutathionyl-Leuc4 [extracellular space] => Bicarbonate [cytosol] + Dopamine [extracellular space] + Glutathionyl-Leuc4 [cytosol] | several | - | SLCO1A2 | -
r2160: Resistance-Nodulation-Cell Division (Rnd) Tcdb:2.A.60.1.14 | Bicarbonate [cytosol] + Taurocholate [extracellular space] + Glutathionyl-Leuc4 [cytosol] => Bicarbonate [extracellular space] + Taurocholate [cytosol] + Glutathionyl-Leuc4 [extracellular space] | several | - | SLCO1A2 | -
r2312: Resistance-Nodulation-Cell Division (Rnd) Tcdb:2.A.60.1.14 | Bicarbonate [cytosol] + Reduced Glutathione [cytosol] + Dopamine [extracellular space] <=> Bicarbonate [extracellular space] + Dopamine [cytosol] + Reduced Glutathione [extracellular space] | several | - | SLCO1A2 | -
DOPAt4_2_r: Transport of Dopamine  via Sodium Symport (1:2), Reversible | 2 Sodium [extracellular space] + Dopamine [extracellular space] <=> 2 Sodium [cytosol] + Dopamine [cytosol] | several | - | (SLC6A2) or (SLC6A3) | -
DOPAtu: Transport of Dopamine via Uniport | Dopamine [extracellular space] <=> Dopamine [cytosol] | several | - | (SLC22A3) or (SLC22A2) or (SLC22A2) or (SLC22A5) | -
DOPAVESSEC: Secretion of Dopamine via Secretory Vesicle (ATP Driven) | H2O [cytosol] + ATP [cytosol] + Dopamine [cytosol] => H+ [cytosol] + ADP [cytosol] + Orthophosphate [cytosol] + Dopamine [extracellular space] | several | - | (SLC18A1) or (SLC18A2) | -
DOPAENT4tc: Dopa Transport by Ent4 | H+ [extracellular space] + Dopamine [extracellular space] <=> H+ [cytosol] + Dopamine [cytosol] | several | - | SLC29A4 | -
r2495: Resistance-Nodulation-Cell Division (Rnd) Tcdb:2.A.60.1.14 | Bicarbonate [extracellular space] + Dopamine [cytosol] + 1-(S-Glutathionyl)-2,4-Dinitrobenzene [extracellular space] => Bicarbonate [cytosol] + Dopamine [extracellular space] + 1-(S-Glutathionyl)-2,4-Dinitrobenzene [cytosol] | several | - | SLCO1A2 | -
r1532: ATP-Binding Cassette (ABC) Tcdb:3.A.1.208.15 | H2O [cytosol] + ATP [cytosol] + 1-(S-Glutathionyl)-2,4-Dinitrobenzene [cytosol] => H+ [cytosol] + ADP [cytosol] + Orthophosphate [cytosol] + 1-(S-Glutathionyl)-2,4-Dinitrobenzene [extracellular space] | several | - | ABCC5 | -
r2483: Resistance-Nodulation-Cell Division (Rnd) Tcdb:2.A.60.1.14 | Bicarbonate [extracellular space] + Histamine [cytosol] + 1-(S-Glutathionyl)-2,4-Dinitrobenzene [extracellular space] => Bicarbonate [cytosol] + Histamine [extracellular space] + 1-(S-Glutathionyl)-2,4-Dinitrobenzene [cytosol] | several | - | SLCO1A2 | -
r2152: Resistance-Nodulation-Cell Division (Rnd) Tcdb:2.A.60.1.14 | Bicarbonate [cytosol] + Cholate [extracellular space] + 1-(S-Glutathionyl)-2,4-Dinitrobenzene [cytosol] => Bicarbonate [extracellular space] + Cholate [cytosol] + 1-(S-Glutathionyl)-2,4-Dinitrobenzene [extracellular space] | several | - | SLCO1A2 | -
r2486: Resistance-Nodulation-Cell Division (Rnd) Tcdb:2.A.60.1.14 | Bicarbonate [extracellular space] + Norepinephrine [cytosol] + 1-(S-Glutathionyl)-2,4-Dinitrobenzene [extracellular space] => Bicarbonate [cytosol] + Norepinephrine [extracellular space] + 1-(S-Glutathionyl)-2,4-Dinitrobenzene [cytosol] | several | - | SLCO1A2 | -
r2155: Resistance-Nodulation-Cell Division (Rnd) Tcdb:2.A.60.1.14 | Bicarbonate [cytosol] + Glycocholate [extracellular space] + 1-(S-Glutathionyl)-2,4-Dinitrobenzene [cytosol] => Bicarbonate [extracellular space] + Glycocholate [cytosol] + 1-(S-Glutathionyl)-2,4-Dinitrobenzene [extracellular space] | several | - | SLCO1A2 | -
r2489: Resistance-Nodulation-Cell Division (Rnd) Tcdb:2.A.60.1.14 | Bicarbonate [extracellular space] + Serotonin [cytosol] + 1-(S-Glutathionyl)-2,4-Dinitrobenzene [extracellular space] => Bicarbonate [cytosol] + Serotonin [extracellular space] + 1-(S-Glutathionyl)-2,4-Dinitrobenzene [cytosol] | several | - | SLCO1A2 | -
r2158: Resistance-Nodulation-Cell Division (Rnd) Tcdb:2.A.60.1.14 | Bicarbonate [cytosol] + Chenodeoxycholate [extracellular space] + 1-(S-Glutathionyl)-2,4-Dinitrobenzene [cytosol] => Bicarbonate [extracellular space] + Chenodeoxycholate [cytosol] + 1-(S-Glutathionyl)-2,4-Dinitrobenzene [extracellular space] | several | - | SLCO1A2 | -
r2492: Resistance-Nodulation-Cell Division (Rnd) Tcdb:2.A.60.1.14 | Bicarbonate [extracellular space] + Acetylcholine [cytosol] + 1-(S-Glutathionyl)-2,4-Dinitrobenzene [extracellular space] => Bicarbonate [cytosol] + Acetylcholine [extracellular space] + 1-(S-Glutathionyl)-2,4-Dinitrobenzene [cytosol] | several | - | SLCO1A2 | -
r2161: Resistance-Nodulation-Cell Division (Rnd) Tcdb:2.A.60.1.14 | Bicarbonate [cytosol] + Taurocholate [extracellular space] + 1-(S-Glutathionyl)-2,4-Dinitrobenzene [cytosol] => Bicarbonate [extracellular space] + Taurocholate [cytosol] + 1-(S-Glutathionyl)-2,4-Dinitrobenzene [extracellular space] | several | - | SLCO1A2 | -
r2320: Resistance-Nodulation-Cell Division (Rnd) Tcdb:2.A.60.1.2 | Bicarbonate [cytosol] + Reduced Glutathione [cytosol] + Prostaglandin-A2 [extracellular space] <=> Bicarbonate [extracellular space] + Reduced Glutathione [extracellular space] + Prostaglandin-A2 [cytosol] | several | - | SLCO2A1 | -
r2328: Resistance-Nodulation-Cell Division (Rnd) Tcdb:2.A.60.1.2 | Bicarbonate [cytosol] + Reduced Glutathione [cytosol] + Prostaglandin E1 [extracellular space] <=> Bicarbonate [extracellular space] + Prostaglandin E1 [cytosol] + Reduced Glutathione [extracellular space] | several | - | SLCO2A1 | -
r2331: Resistance-Nodulation-Cell Division (Rnd) Tcdb:2.A.60.1.2 | Bicarbonate [cytosol] + Reduced Glutathione [cytosol] + Prostaglandin F2Alpha [extracellular space] <=> Bicarbonate [extracellular space] + Prostaglandin F2Alpha [cytosol] + Reduced Glutathione [extracellular space] | several | - | SLCO2A1 | -
r2484: Resistance-Nodulation-Cell Division (Rnd) Tcdb:2.A.60.1.14 | Bicarbonate [extracellular space] + Histamine [cytosol] + S-Glutathionyl-Ethacrynic-Acid [extracellular space] => Bicarbonate [cytosol] + Histamine [extracellular space] + S-Glutathionyl-Ethacrynic-Acid [cytosol] | several | - | SLCO1A2 | -
r1533: ATP-Binding Cassette (ABC) Tcdb:3.A.1.208.15 | H2O [cytosol] + ATP [cytosol] + S-Glutathionyl-Ethacrynic-Acid [cytosol] => H+ [cytosol] + ADP [cytosol] + Orthophosphate [cytosol] + S-Glutathionyl-Ethacrynic-Acid [extracellular space] | several | - | ABCC5 | -
r2487: Resistance-Nodulation-Cell Division (Rnd) Tcdb:2.A.60.1.14 | Bicarbonate [extracellular space] + Norepinephrine [cytosol] + S-Glutathionyl-Ethacrynic-Acid [extracellular space] => Bicarbonate [cytosol] + Norepinephrine [extracellular space] + S-Glutathionyl-Ethacrynic-Acid [cytosol] | several | - | SLCO1A2 | -
r2153: Resistance-Nodulation-Cell Division (Rnd) Tcdb:2.A.60.1.14 | Bicarbonate [cytosol] + Cholate [extracellular space] + S-Glutathionyl-Ethacrynic-Acid [cytosol] => Bicarbonate [extracellular space] + Cholate [cytosol] + S-Glutathionyl-Ethacrynic-Acid [extracellular space] | several | - | SLCO1A2 | -
r2490: Resistance-Nodulation-Cell Division (Rnd) Tcdb:2.A.60.1.14 | Bicarbonate [extracellular space] + Serotonin [cytosol] + S-Glutathionyl-Ethacrynic-Acid [extracellular space] => Bicarbonate [cytosol] + Serotonin [extracellular space] + S-Glutathionyl-Ethacrynic-Acid [cytosol] | several | - | SLCO1A2 | -
r2156: Resistance-Nodulation-Cell Division (Rnd) Tcdb:2.A.60.1.14 | Bicarbonate [cytosol] + Glycocholate [extracellular space] + S-Glutathionyl-Ethacrynic-Acid [cytosol] => Bicarbonate [extracellular space] + Glycocholate [cytosol] + S-Glutathionyl-Ethacrynic-Acid [extracellular space] | several | - | SLCO1A2 | -
r2493: Resistance-Nodulation-Cell Division (Rnd) Tcdb:2.A.60.1.14 | Bicarbonate [extracellular space] + Acetylcholine [cytosol] + S-Glutathionyl-Ethacrynic-Acid [extracellular space] => Bicarbonate [cytosol] + Acetylcholine [extracellular space] + S-Glutathionyl-Ethacrynic-Acid [cytosol] | several | - | SLCO1A2 | -
r2159: Resistance-Nodulation-Cell Division (Rnd) Tcdb:2.A.60.1.14 | Bicarbonate [cytosol] + Chenodeoxycholate [extracellular space] + S-Glutathionyl-Ethacrynic-Acid [cytosol] => Bicarbonate [extracellular space] + Chenodeoxycholate [cytosol] + S-Glutathionyl-Ethacrynic-Acid [extracellular space] | several | - | SLCO1A2 | -
r2496: Resistance-Nodulation-Cell Division (Rnd) Tcdb:2.A.60.1.14 | Bicarbonate [extracellular space] + Dopamine [cytosol] + S-Glutathionyl-Ethacrynic-Acid [extracellular space] => Bicarbonate [cytosol] + Dopamine [extracellular space] + S-Glutathionyl-Ethacrynic-Acid [cytosol] | several | - | SLCO1A2 | -
r2162: Resistance-Nodulation-Cell Division (Rnd) Tcdb:2.A.60.1.14 | Bicarbonate [cytosol] + Taurocholate [extracellular space] + S-Glutathionyl-Ethacrynic-Acid [cytosol] => Bicarbonate [extracellular space] + Taurocholate [cytosol] + S-Glutathionyl-Ethacrynic-Acid [extracellular space] | several | - | SLCO1A2 | -
HCO3_NAt: Bicarbonate Transport (Na/Hco3 Symport) | Bicarbonate [extracellular space] + Sodium [extracellular space] <=> Bicarbonate [cytosol] + Sodium [cytosol] | several | - | SLC4A7 | -
OXAHCOtex: Oxalate Transport via Bicarbonate Antiport | 2 Bicarbonate [cytosol] + Oxalate [extracellular space] => 2 Bicarbonate [extracellular space] + Oxalate [cytosol] | several | - | (SLC26A2) or (SLC26A1) or (SLC26A1) or (SLC26A1) or (SLC26A3) | -
3HCO3_NAt: Symport of Bicarbonate and Sodium | 3 Bicarbonate [extracellular space] + Sodium [extracellular space] <=> 3 Bicarbonate [cytosol] + Sodium [cytosol] | several | - | SLC4A5 or SLC4A4 or SLC4A5 or SLC4A5 or SLC4A5 | -
SO4HCOtex: Sulfate Transport via Bicarbonate Antiport | 2 Bicarbonate [cytosol] + Sulfate [extracellular space] => 2 Bicarbonate [extracellular space] + Sulfate [cytosol] | several | - | (SLC26A7) or (SLC26A9) or (SLC26A2) or (SLC26A7) or (SLC26A8) or (SLC26A11) or (SLC26A1) or (SLC26A8) or (SLC26A1) or (SLC26A1) or (SLC26A9) or (SLC26A3) | -
PEPtr: Transport of Phosphoenolpyruvate | Bicarbonate [extracellular space] + Phosphoenolpyruvate [cytosol] <=> Bicarbonate [cytosol] + Phosphoenolpyruvate [extracellular space] | several | - | - | -
r2146: Resistance-Nodulation-Cell Division (Rnd) Tcdb:2.A.60.1.14 | Bicarbonate [cytosol] + Reduced Glutathione [cytosol] + Ursodeoxycholate [extracellular space] => Bicarbonate [extracellular space] + Reduced Glutathione [extracellular space] + Ursodeoxycholate [cytosol] | several | - | SLCO1A2 | -
FOLOATPtc: Folate Transport by OATP | Bicarbonate [cytosol] + Folate [extracellular space] <=> Bicarbonate [extracellular space] + Folate [cytosol] | several | - | SLCO1B1 or SLCO1A2 | -
FOLt2: Folate Transport via Anion Antiport | H2O [cytosol] + Folate [extracellular space] <=> H2O [extracellular space] + Folate [cytosol] | several | - | (SLC19A1) or (SLC19A1) | -
FOLABCCte: Folate Transport by ABCa11 | H2O [cytosol] + ATP [cytosol] + Folate [cytosol] => H+ [cytosol] + ADP [cytosol] + Orthophosphate [cytosol] + Folate [extracellular space] | several | - | ABCC11 or ABCC1 or ABCC2 or ABCB4 or ABCC4 or ABCC5 or ABCG2 | -
FOLTle: Transport of Folate | H+ [extracellular space] + Folate [extracellular space] => H+ [cytosol] + Folate [cytosol] | several | - | SLC46A1 | -
r2147: Resistance-Nodulation-Cell Division (Rnd) Tcdb:2.A.60.1.14 | Bicarbonate [cytosol] + Reduced Glutathione [cytosol] + Tauroursodeoxycholate [extracellular space] => Bicarbonate [extracellular space] + Reduced Glutathione [extracellular space] + Tauroursodeoxycholate [cytosol] | several | - | SLCO1A2 | -
r2148: Resistance-Nodulation-Cell Division (Rnd) Tcdb:2.A.60.1.14 | Bicarbonate [cytosol] + Reduced Glutathione [cytosol] + Glycoursodeoxycholate [extracellular space] => Bicarbonate [extracellular space] + Reduced Glutathione [extracellular space] + Glycoursodeoxycholate [cytosol] | several | - | SLCO1A2 | -
r2163: Resistance-Nodulation-Cell Division (Rnd) Tcdb:2.A.60.1.14 | Bicarbonate [cytosol] + Taurochenodeoxycholate [extracellular space] + Glutathionyl-Leuc4 [cytosol] => Bicarbonate [extracellular space] + Taurochenodeoxycholate [cytosol] + Glutathionyl-Leuc4 [extracellular space] | several | - | SLCO1A2 | -
r2164: Resistance-Nodulation-Cell Division (Rnd) Tcdb:2.A.60.1.14 | Bicarbonate [cytosol] + Taurochenodeoxycholate [extracellular space] + 1-(S-Glutathionyl)-2,4-Dinitrobenzene [cytosol] => Bicarbonate [extracellular space] + Taurochenodeoxycholate [cytosol] + 1-(S-Glutathionyl)-2,4-Dinitrobenzene [extracellular space] | several | - | SLCO1A2 | -
r2165: Resistance-Nodulation-Cell Division (Rnd) Tcdb:2.A.60.1.14 | Bicarbonate [cytosol] + Taurochenodeoxycholate [extracellular space] + S-Glutathionyl-Ethacrynic-Acid [cytosol] => Bicarbonate [extracellular space] + Taurochenodeoxycholate [cytosol] + S-Glutathionyl-Ethacrynic-Acid [extracellular space] | several | - | SLCO1A2 | -
r2166: Resistance-Nodulation-Cell Division (Rnd) Tcdb:2.A.60.1.14 | Bicarbonate [cytosol] + Glutathionyl-Leuc4 [cytosol] + Lithocholate [extracellular space] => Bicarbonate [extracellular space] + Glutathionyl-Leuc4 [extracellular space] + Lithocholate [cytosol] | several | - | SLCO1A2 | -
r2167: Resistance-Nodulation-Cell Division (Rnd) Tcdb:2.A.60.1.14 | Bicarbonate [cytosol] + 1-(S-Glutathionyl)-2,4-Dinitrobenzene [cytosol] + Lithocholate [extracellular space] => Bicarbonate [extracellular space] + 1-(S-Glutathionyl)-2,4-Dinitrobenzene [extracellular space] + Lithocholate [cytosol] | several | - | SLCO1A2 | -
r2168: Resistance-Nodulation-Cell Division (Rnd) Tcdb:2.A.60.1.14 | Bicarbonate [cytosol] + S-Glutathionyl-Ethacrynic-Acid [cytosol] + Lithocholate [extracellular space] => Bicarbonate [extracellular space] + S-Glutathionyl-Ethacrynic-Acid [extracellular space] + Lithocholate [cytosol] | several | - | SLCO1A2 | -
r2169: Resistance-Nodulation-Cell Division (Rnd) Tcdb:2.A.60.1.14 | Bicarbonate [cytosol] + Taurolithocholate [extracellular space] + Glutathionyl-Leuc4 [cytosol] => Bicarbonate [extracellular space] + Taurolithocholate [cytosol] + Glutathionyl-Leuc4 [extracellular space] | several | - | SLCO1A2 | -
r2170: Resistance-Nodulation-Cell Division (Rnd) Tcdb:2.A.60.1.14 | Bicarbonate [cytosol] + Taurolithocholate [extracellular space] + 1-(S-Glutathionyl)-2,4-Dinitrobenzene [cytosol] => Bicarbonate [extracellular space] + Taurolithocholate [cytosol] + 1-(S-Glutathionyl)-2,4-Dinitrobenzene [extracellular space] | several | - | SLCO1A2 | -
r2171: Resistance-Nodulation-Cell Division (Rnd) Tcdb:2.A.60.1.14 | Bicarbonate [cytosol] + Taurolithocholate [extracellular space] + S-Glutathionyl-Ethacrynic-Acid [cytosol] => Bicarbonate [extracellular space] + Taurolithocholate [cytosol] + S-Glutathionyl-Ethacrynic-Acid [extracellular space] | several | - | SLCO1A2 | -
r2172: Resistance-Nodulation-Cell Division (Rnd) Tcdb:2.A.60.1.14 | Bicarbonate [cytosol] + Glycolithocholate [extracellular space] + Glutathionyl-Leuc4 [cytosol] => Bicarbonate [extracellular space] + Glycolithocholate [cytosol] + Glutathionyl-Leuc4 [extracellular space] | several | - | SLCO1A2 | -
r2173: Resistance-Nodulation-Cell Division (Rnd) Tcdb:2.A.60.1.14 | Bicarbonate [cytosol] + Glycolithocholate [extracellular space] + 1-(S-Glutathionyl)-2,4-Dinitrobenzene [cytosol] => Bicarbonate [extracellular space] + Glycolithocholate [cytosol] + 1-(S-Glutathionyl)-2,4-Dinitrobenzene [extracellular space] | several | - | SLCO1A2 | -
r2174: Resistance-Nodulation-Cell Division (Rnd) Tcdb:2.A.60.1.14 | Bicarbonate [cytosol] + Glycolithocholate [extracellular space] + S-Glutathionyl-Ethacrynic-Acid [cytosol] => Bicarbonate [extracellular space] + Glycolithocholate [cytosol] + S-Glutathionyl-Ethacrynic-Acid [extracellular space] | several | - | SLCO1A2 | -
r2175: Resistance-Nodulation-Cell Division (Rnd) Tcdb:2.A.60.1.14 | Bicarbonate [cytosol] + Glutathionyl-Leuc4 [cytosol] + Ursodeoxycholate [extracellular space] => Bicarbonate [extracellular space] + Glutathionyl-Leuc4 [extracellular space] + Ursodeoxycholate [cytosol] | several | - | SLCO1A2 | -
r2176: Resistance-Nodulation-Cell Division (Rnd) Tcdb:2.A.60.1.14 | Bicarbonate [cytosol] + 1-(S-Glutathionyl)-2,4-Dinitrobenzene [cytosol] + Ursodeoxycholate [extracellular space] => Bicarbonate [extracellular space] + 1-(S-Glutathionyl)-2,4-Dinitrobenzene [extracellular space] + Ursodeoxycholate [cytosol] | several | - | SLCO1A2 | -
r2177: Resistance-Nodulation-Cell Division (Rnd) Tcdb:2.A.60.1.14 | Bicarbonate [cytosol] + S-Glutathionyl-Ethacrynic-Acid [cytosol] + Ursodeoxycholate [extracellular space] => Bicarbonate [extracellular space] + S-Glutathionyl-Ethacrynic-Acid [extracellular space] + Ursodeoxycholate [cytosol] | several | - | SLCO1A2 | -
r2178: Resistance-Nodulation-Cell Division (Rnd) Tcdb:2.A.60.1.14 | Bicarbonate [cytosol] + Tauroursodeoxycholate [extracellular space] + Glutathionyl-Leuc4 [cytosol] => Bicarbonate [extracellular space] + Tauroursodeoxycholate [cytosol] + Glutathionyl-Leuc4 [extracellular space] | several | - | SLCO1A2 | -
r2179: Resistance-Nodulation-Cell Division (Rnd) Tcdb:2.A.60.1.14 | Bicarbonate [cytosol] + Tauroursodeoxycholate [extracellular space] + 1-(S-Glutathionyl)-2,4-Dinitrobenzene [cytosol] => Bicarbonate [extracellular space] + Tauroursodeoxycholate [cytosol] + 1-(S-Glutathionyl)-2,4-Dinitrobenzene [extracellular space] | several | - | SLCO1A2 | -
r2180: Resistance-Nodulation-Cell Division (Rnd) Tcdb:2.A.60.1.14 | Bicarbonate [cytosol] + Tauroursodeoxycholate [extracellular space] + S-Glutathionyl-Ethacrynic-Acid [cytosol] => Bicarbonate [extracellular space] + Tauroursodeoxycholate [cytosol] + S-Glutathionyl-Ethacrynic-Acid [extracellular space] | several | - | SLCO1A2 | -
r2181: Resistance-Nodulation-Cell Division (Rnd) Tcdb:2.A.60.1.14 | Bicarbonate [cytosol] + Glycoursodeoxycholate [extracellular space] + Glutathionyl-Leuc4 [cytosol] => Bicarbonate [extracellular space] + Glycoursodeoxycholate [cytosol] + Glutathionyl-Leuc4 [extracellular space] | several | - | SLCO1A2 | -
r2182: Resistance-Nodulation-Cell Division (Rnd) Tcdb:2.A.60.1.14 | Bicarbonate [cytosol] + Glycoursodeoxycholate [extracellular space] + 1-(S-Glutathionyl)-2,4-Dinitrobenzene [cytosol] => Bicarbonate [extracellular space] + Glycoursodeoxycholate [cytosol] + 1-(S-Glutathionyl)-2,4-Dinitrobenzene [extracellular space] | several | - | SLCO1A2 | -
r2183: Resistance-Nodulation-Cell Division (Rnd) Tcdb:2.A.60.1.14 | Bicarbonate [cytosol] + Glycoursodeoxycholate [extracellular space] + S-Glutathionyl-Ethacrynic-Acid [cytosol] => Bicarbonate [extracellular space] + Glycoursodeoxycholate [cytosol] + S-Glutathionyl-Ethacrynic-Acid [extracellular space] | several | - | SLCO1A2 | -
r2184: Resistance-Nodulation-Cell Division (Rnd) Tcdb:2.A.60.1.14 | Bicarbonate [cytosol] + Glutathionyl-Leuc4 [cytosol] + Sulfoglycolithocholate [extracellular space] => Bicarbonate [extracellular space] + Glutathionyl-Leuc4 [extracellular space] + Sulfoglycolithocholate [cytosol] | several | - | SLCO1A2 | -
r2185: Resistance-Nodulation-Cell Division (Rnd) Tcdb:2.A.60.1.14 | Bicarbonate [cytosol] + 1-(S-Glutathionyl)-2,4-Dinitrobenzene [cytosol] + Sulfoglycolithocholate [extracellular space] => Bicarbonate [extracellular space] + 1-(S-Glutathionyl)-2,4-Dinitrobenzene [extracellular space] + Sulfoglycolithocholate [cytosol] | several | - | SLCO1A2 | -
r2186: Resistance-Nodulation-Cell Division (Rnd) Tcdb:2.A.60.1.14 | Bicarbonate [cytosol] + S-Glutathionyl-Ethacrynic-Acid [cytosol] + Sulfoglycolithocholate [extracellular space] => Bicarbonate [extracellular space] + S-Glutathionyl-Ethacrynic-Acid [extracellular space] + Sulfoglycolithocholate [cytosol] | several | - | SLCO1A2 | -
r2187: Resistance-Nodulation-Cell Division (Rnd) Tcdb:2.A.60.1.14 | Bicarbonate [cytosol] + Glutathionyl-Leuc4 [cytosol] + Sulfotaurolithocholate [extracellular space] => Bicarbonate [extracellular space] + Glutathionyl-Leuc4 [extracellular space] + Sulfotaurolithocholate [cytosol] | several | - | SLCO1A2 | -
r2188: Resistance-Nodulation-Cell Division (Rnd) Tcdb:2.A.60.1.14 | Bicarbonate [cytosol] + 1-(S-Glutathionyl)-2,4-Dinitrobenzene [cytosol] + Sulfotaurolithocholate [extracellular space] => Bicarbonate [extracellular space] + 1-(S-Glutathionyl)-2,4-Dinitrobenzene [extracellular space] + Sulfotaurolithocholate [cytosol] | several | - | SLCO1A2 | -
r2189: Resistance-Nodulation-Cell Division (Rnd) Tcdb:2.A.60.1.14 | Bicarbonate [cytosol] + S-Glutathionyl-Ethacrynic-Acid [cytosol] + Sulfotaurolithocholate [extracellular space] => Bicarbonate [extracellular space] + S-Glutathionyl-Ethacrynic-Acid [extracellular space] + Sulfotaurolithocholate [cytosol] | several | - | SLCO1A2 | -
r2190: Resistance-Nodulation-Cell Division (Rnd) Tcdb:2.A.60.1.14 | Bicarbonate [cytosol] + Sulfochenodeoxycholate [extracellular space] + Glutathionyl-Leuc4 [cytosol] => Bicarbonate [extracellular space] + Sulfochenodeoxycholate [cytosol] + Glutathionyl-Leuc4 [extracellular space] | several | - | SLCO1A2 | -